bin93.mdl (vicru93/Community-scale-metabolic-modelling-in-AD): Purine metabolism
Organism: an organism or community that the file does not name
49 reactions and 43 genes.
The model file names no subsystems; reactions are grouped by the subsystem or pathway that their identifiers have in BiGG, VMH, KEGG or MetaCyc, so a group may be only a fragment of its pathway.

reaction | equation | compartment | EC | gene rule | PMID
rxn01962_c0: XTP pyrophosphohydrolase | H2O + XTP → PPi + 2 H+ + XMP | cytosol | 3.6.1.-, 3.6.1.19, 3.6.1.66 | bin93.fa_assembly.RAST.CDS.1626 | -
rxn00917_c0: Xanthosine-5'-phosphate:L-glutamine amido-ligase (AMP-forming) | H2O + ATP + L-Glutamine + XMP → PPi + AMP + L-Glutamate + 3 H+ + GMP | cytosol | 6.3.5.2 | bin93.fa_assembly.RAST.CDS.1465 or bin93.fa_assembly.RAST.CDS.1465 | -
rxn00913_c0: Guanosine 5'-monophosphate phosphohydrolase | H2O + GMP → Phosphate + Guanosine | cytosol | 3.1.3.5 | bin93.fa_assembly.RAST.CDS.818 and bin93.fa_assembly.RAST.CDS.818_mRNA | -
rxn01548_c0: guanosine:phosphate alpha-D-ribosyltransferase | Phosphate + Guanosine ⇌ Guanine + Ribose 1-phosphate | cytosol | 2.4.2.1, 2.4.2.15 | bin93.fa_assembly.RAST.CDS.1504_mRNA and bin93.fa_assembly.RAST.CDS.1893 and bin93.fa_assembly.RAST.CDS.1504 and bin93.fa_assembly.RAST.CDS.1893_mRNA | -
rxn00915_c0: GMP:diphosphate 5-phospho-alpha-D-ribosyltransferase | PRPP + Guanine → PPi + H+ + GMP | cytosol | 2.4.2.7, 2.4.2.8, 2.4.2.22 | bin93.fa_assembly.RAST.CDS.683_mRNA and bin93.fa_assembly.RAST.CDS.683 | -
rxn00239_c0: ATP:GMP phosphotransferase | ATP + H+ + GMP → ADP + GDP | cytosol | 2.7.4.8 | - | -
rxn01446_c0: Deoxyguanosine:orthophosphate ribosyltransferase | Phosphate + Deoxyguanosine ⇌ Guanine + deoxyribose-1-phosphate | cytosol | 2.4.2.4, 2.4.2.1 | bin93.fa_assembly.RAST.CDS.1504_mRNA and bin93.fa_assembly.RAST.CDS.1893 and bin93.fa_assembly.RAST.CDS.1504 and bin93.fa_assembly.RAST.CDS.1893_mRNA | -
rxn01859_c0: Deoxyadenosine:orthophosphate ribosyltransferase | Phosphate + Deoxyadenosine ⇌ Adenine + deoxyribose-1-phosphate | cytosol | 2.4.2.1 | bin93.fa_assembly.RAST.CDS.1504_mRNA and bin93.fa_assembly.RAST.CDS.1893 and bin93.fa_assembly.RAST.CDS.1504 and bin93.fa_assembly.RAST.CDS.1893_mRNA | -
rxn01138_c0: Adenosine:phosphate alpha-D-ribosyltransferase | Phosphate + Adenosine ⇌ Adenine + Ribose 1-phosphate | cytosol | 2.4.2.1 | bin93.fa_assembly.RAST.CDS.1504_mRNA and bin93.fa_assembly.RAST.CDS.1893 and bin93.fa_assembly.RAST.CDS.1504 and bin93.fa_assembly.RAST.CDS.1893_mRNA | -
rxn01358_c0: inosine:phosphate alpha-D-ribosyltransferase | Phosphate + Inosine ⇌ HYXN + Ribose 1-phosphate | cytosol | 2.4.2.1, 2.4.2.15 | bin93.fa_assembly.RAST.CDS.1504_mRNA and bin93.fa_assembly.RAST.CDS.1893 and bin93.fa_assembly.RAST.CDS.1504 and bin93.fa_assembly.RAST.CDS.1893_mRNA | -
rxn00836_c0: IMP:diphosphate phospho-D-ribosyltransferase | PRPP + HYXN → PPi + H+ + IMP | cytosol | 2.4.2.8 | bin93.fa_assembly.RAST.CDS.683_mRNA and bin93.fa_assembly.RAST.CDS.683 | -
rxn00838_c0: IMP:L-aspartate ligase (GDP-forming) | GTP + L-Aspartate + IMP → Phosphate + GDP + 2 H+ + Adenylosuccinate | cytosol | 6.3.4.4 | bin93.fa_assembly.RAST.CDS.2190_mRNA and bin93.fa_assembly.RAST.CDS.2190 | -
rxn00800_c0: N6-(1,2-dicarboxyethyl)AMP AMP-lyase (fumarate-forming) | Adenylosuccinate ⇌ AMP + Fumarate | cytosol | 4.3.2.2 | bin93.fa_assembly.RAST.CDS.881 or bin93.fa_assembly.RAST.CDS.881 | -
rxn03136_c0: 1-(5'-Phosphoribosyl)-5-amino-4-(N-succinocarboxamide)-imidazole AMP-lyase | SAICAR ⇌ H+ + Fumarate + AICAR | cytosol | 4.3.2.2 | bin93.fa_assembly.RAST.CDS.881 | -
rxn03137_c0: 10-Formyltetrahydrofolate:5'-phosphoribosyl-5-amino-4-imidazolecarboxamide formyltransferase | 10-Formyltetrahydrofolate + AICAR ⇌ Tetrahydrofolate + FAICAR | cytosol | 2.1.2.3 | bin93.fa_assembly.RAST.CDS.1255 | -
rxn03004_c0: 10-Formyltetrahydrofolate:5'-phosphoribosylglycinamide formyltransferase | 10-Formyltetrahydrofolate + GAR ⇌ H+ + Tetrahydrofolate + N-Formyl-GAR | cytosol | 2.1.2.2 | bin93.fa_assembly.RAST.CDS.851 and bin93.fa_assembly.RAST.CDS.851_mRNA | -
rxn03084_c0: 5'-Phosphoribosylformylglycinamide:L-glutamine amido-ligase (ADP-forming) | H2O + ATP + L-Glutamine + N-Formyl-GAR → ADP + Phosphate + L-Glutamate + H+ + 5'-Phosphoribosylformylglycinamidine | cytosol | 6.3.5.3 | bin93.fa_assembly.RAST.CDS.889 | -
rxn02937_c0: 2-(Formamido)-N1-(5-phosphoribosyl)acetamidine cyclo-ligase (ADP-forming) | ATP + 5'-Phosphoribosylformylglycinamidine → ADP + Phosphate + H+ + AIR | cytosol | 6.3.3.1 | bin93.fa_assembly.RAST.CDS.1151_mRNA and bin93.fa_assembly.RAST.CDS.1151 | -
rxn00832_c0: IMP 1,2-hydrolase (decyclizing) | H2O + IMP ⇌ FAICAR | cytosol | 2.1.2.3, 3.5.4.10 | bin93.fa_assembly.RAST.CDS.1255 | -
rxn00831_c0: Inosine 5'-monophosphate phosphohydrolase | H2O + IMP → Phosphate + Inosine | cytosol | 3.1.3.99, 3.1.3.5 | bin93.fa_assembly.RAST.CDS.818 and bin93.fa_assembly.RAST.CDS.818_mRNA | -
rxn00834_c0: IMP:NAD+ oxidoreductase | H2O + NAD + IMP ⇌ NADH + H+ + XMP | cytosol | 1.1.1.205 | bin93.fa_assembly.RAST.CDS.428 | -
rxn01961_c0: Xanthosine 5'-phosphate phosphohydrolase | H2O + XMP → Phosphate + Xanthosine | cytosol | 3.1.3.5 | bin93.fa_assembly.RAST.CDS.818 and bin93.fa_assembly.RAST.CDS.818_mRNA | -
rxn01649_c0: Xanthosine:orthophosphate ribosyltransferase | Phosphate + Xanthosine ⇌ XAN + Ribose 1-phosphate | cytosol | 2.4.2.-, 2.4.2.1 | bin93.fa_assembly.RAST.CDS.1504_mRNA and bin93.fa_assembly.RAST.CDS.1893 and bin93.fa_assembly.RAST.CDS.1504 and bin93.fa_assembly.RAST.CDS.1893_mRNA | -
rxn01985_c0: Deoxyinosine:orthophosphate ribosyltransferase | Phosphate + Deoxyinosine ⇌ HYXN + deoxyribose-1-phosphate | cytosol | 2.4.2.4, 2.4.2.1 | bin93.fa_assembly.RAST.CDS.1504_mRNA and bin93.fa_assembly.RAST.CDS.1893 and bin93.fa_assembly.RAST.CDS.1504 and bin93.fa_assembly.RAST.CDS.1893_mRNA | -
rxn01226_c0: Guanosine ribohydrolase | H2O + Guanosine → D-Ribose + Guanine | cytosol | 3.2.2.8, 3.2.2.1 | - | -
rxn00242_c0: guanosine-3',5'-bis(diphosphate) 3'-diphosphohydrolase | H2O + Guanosine 3',5'-bis(diphosphate) → PPi + GDP | cytosol | 3.1.7.2 | bin93.fa_assembly.RAST.CDS.1232 and bin93.fa_assembly.RAST.CDS.824 and bin93.fa_assembly.RAST.CDS.1809 | -
rxn00514_c0: Inosine 5'-triphosphate pyrophosphohydrolase | H2O + ITP → PPi + 2 H+ + IMP | cytosol | 3.6.1.-, 3.6.1.8, 3.6.1.19 | bin93.fa_assembly.RAST.CDS.1626 | -
rxn00097_c0: ATP:AMP phosphotransferase | ATP + AMP + H+ ⇌ 2 ADP | cytosol | 2.7.4.3 | bin93.fa_assembly.RAST.CDS.684_mRNA and bin93.fa_assembly.RAST.CDS.684 | -
rxn00790_c0: 5-phosphoribosylamine:diphosphate phospho-alpha-D-ribosyltransferase (glutamate-amidating) | H2O + L-Glutamine + PRPP → PPi + L-Glutamate + H+ + 5-Phosphoribosylamine | cytosol | 2.4.2.14 | bin93.fa_assembly.RAST.CDS.1166 and bin93.fa_assembly.RAST.CDS.629 and bin93.fa_assembly.RAST.CDS.1166_mRNA and bin93.fa_assembly.RAST.CDS.629_mRNA | -
rxn02895_c0: 5-Phospho-D-ribosylamine:glycine ligase (ADP-forming) | ATP + Glycine + 5-Phosphoribosylamine → ADP + Phosphate + H+ + GAR | cytosol | 6.3.4.13 | bin93.fa_assembly.RAST.CDS.637_mRNA and bin93.fa_assembly.RAST.CDS.637 | -
rxn00132_c0: Adenosine 5'-monophosphate phosphohydrolase | H2O + AMP → Phosphate + Adenosine | cytosol | 3.1.3.5 | bin93.fa_assembly.RAST.CDS.818 and bin93.fa_assembly.RAST.CDS.818_mRNA | -
rxn00134_c0: ATP:adenosine 5'-phosphotransferase | ATP + Adenosine → ADP + AMP + H+ | cytosol | 2.7.1.20, 2.7.1.74 | - | -
rxn05115_c0: 5-carboxyamino-1-(5-phospho-D-ribosyl)imidazole carboxymutase | 5-phosphoribosyl-5-carboxyaminoimidazole ⇌ 5'-Phosphoribosyl-4-carboxy-5-aminoimidazole | cytosol | 5.4.99.18 | bin93.fa_assembly.RAST.CDS.252 and bin93.fa_assembly.RAST.CDS.252_mRNA | -
rxn03147_c0: 1-(5-Phosphoribosyl)-5-amino-4-carboxyimidazole:L-aspartate ligase (ADP-forming) | ATP + L-Aspartate + 5'-Phosphoribosyl-4-carboxy-5-aminoimidazole → ADP + Phosphate + H+ + SAICAR | cytosol | 6.3.2.6 | bin93.fa_assembly.RAST.CDS.1152 and bin93.fa_assembly.RAST.CDS.1152_mRNA | -
rxn00303_c0: ATP:GTP 3'-diphosphotransferase | ATP + GTP → AMP + 2 H+ + Guanosine 5'-triphosphate,3'-diphosphate | cytosol | 2.7.6.5 | bin93.fa_assembly.RAST.CDS.1232 and bin93.fa_assembly.RAST.CDS.824 and bin93.fa_assembly.RAST.CDS.1809 | -
rxn00065_c0: ATP diphosphate-lyase (cyclizing; 3',5'-cyclic-AMP-forming) | ATP → PPi + H+ + cAMP | cytosol | 4.6.1.1 | bin93.fa_assembly.RAST.CDS.62 and bin93.fa_assembly.RAST.CDS.62_mRNA | -
rxn00241_c0: GTP phosphohydrolase (vesicle-releasing) | H2O + GTP → Phosphate + GDP + H+ | cytosol | 3.6.5.1, 3.6.1.5, 3.6.5.2, 3.6.5.3, 3.6.5.6, 3.6.5.5, 3.6.5.4, 3.6.1.15 | bin93.fa_assembly.RAST.CDS.1062 and bin93.fa_assembly.RAST.CDS.1062_mRNA | -
rxn01351_c0: 2'-Deoxyguanosine 5'-triphosphate diphosphohydrolase | H2O + dGTP → PPi + 2 H+ + dGMP | cytosol | 3.6.1.-, 3.6.1.19 | bin93.fa_assembly.RAST.CDS.1296 and bin93.fa_assembly.RAST.CDS.1296_mRNA | -
rxn01445_c0: 2'-Deoxyguanosine 5'-monophosphate phosphohydrolase | H2O + dGMP → Phosphate + Deoxyguanosine | cytosol | 3.1.3.5 | bin93.fa_assembly.RAST.CDS.818 and bin93.fa_assembly.RAST.CDS.818_mRNA | -
rxn00301_c0: GTP diphosphohydrolase (diphosphate-forming) | H2O + GTP → PPi + 2 H+ + GMP | cytosol | 3.6.1.8, 3.6.1.19 | bin93.fa_assembly.RAST.CDS.1296 and bin93.fa_assembly.RAST.CDS.1296_mRNA | -
rxn05233_c0: 2'-Deoxyguanosine 5'-diphosphate:oxidized-thioredoxin 2'-oxidoreductase | GDP + trdrd → H2O + dGDP + trdox | cytosol | 1.17.4.1 | bin93.fa_assembly.RAST.CDS.1864 and bin93.fa_assembly.RAST.CDS.1051 | -
rxn00063_c0: ATP diphosphohydrolase (diphosphate-forming) | H2O + ATP → PPi + AMP + 2 H+ | cytosol | 3.6.1.8 | bin93.fa_assembly.RAST.CDS.1296 and bin93.fa_assembly.RAST.CDS.1296_mRNA | -
rxn02518_c0: 2'-Deoxyinosine-5'-triphosphate pyrophosphohydrolase | H2O + dITP → PPi + 2 H+ + dIMP | cytosol | 3.6.1.-, 3.6.1.19 | bin93.fa_assembly.RAST.CDS.1626 | -
rxn04457_c0: rxn04457 | 5-Hydroxy-2-oxo-4-ureido-2,5-dihydro-1H-imidazole-5-carboxylate → CO2 + (R)-Allantoin | cytosol | - | - | -
rxn00062_c0: ATP hydrolysis | ATP + H2O → ADP + Phosphate + H+ | cytosol | 3.6.3.47, 3.6.3.29, 3.6.3.23, 3.6.3.40, 3.6.3.46, 3.6.3.39, 3.6.3.1, 3.6.3.8, 3.6.3.27, 3.6.4.6, 3.6.3.18, 3.6.3.49, 3.6.3.25, 3.6.3.31, 3.6.3.14, 3.6.3.10, 3.6.3.43, 3.6.3.5, 3.6.3.53, 3.6.4.4, 3.6.3.33, 3.6.3.9, 3.6.3.7, 3.6.3.12, 3.6.4.2, 3.6.4.8, 3.6.3.34, 3.6.3.19, 3.6.3.44, 3.6.1.8, 3.6.3.32, 3.6.3.28, 3.6.3.22, 3.6.3.3, 3.6.3.50, 3.6.3.2, 3.6.1.15, 3.6.3.30, 3.6.4.13, 3.6.3.38, 3.6.3.54, 3.6.4.7, 3.6.3.24, 3.6.3.48, 3.6.4.1, 3.6.4.12, 3.6.1.5, 3.6.4.3, 3.6.3.20, 3.6.3.17, 3.6.4.5, 3.6.3.21, 3.6.3.4, 3.6.3.51, 3.6.3.15, 3.6.4.9, 3.6.3.52, 3.6.3.11, 3.6.3.6, 3.6.3.16, 3.6.3.36, 3.6.3.42, 3.6.3.26, 3.6.3.55, 3.6.4.11, 3.6.3.35, 3.6.4.10, 3.6.3.41, 3.6.1.3, 3.6.3.37 | - | -
rxn00237_c0: ATP:GDP phosphotransferase | ATP + GDP → ADP + GTP | cytosol | 2.7.4.6 | - | -
rxn01127_c0: ATP:dAMP phosphotransferase | ATP + H+ + dAMP ⇌ ADP + dADP | cytosol | 2.7.4.3, 2.7.4.11 | bin93.fa_assembly.RAST.CDS.684_mRNA and bin93.fa_assembly.RAST.CDS.684 | -
rxn01507_c0: 2'-Deoxyadenosine 5'-monophosphate phosphohydrolase | H2O + dAMP → Phosphate + Deoxyadenosine | cytosol | 3.1.3.5 | bin93.fa_assembly.RAST.CDS.818 and bin93.fa_assembly.RAST.CDS.818_mRNA | -
rxn01508_c0: ATP:deoxyadenosine 5'-phosphotransferase | ATP + Deoxyadenosine → ADP + H+ + dAMP | cytosol | 2.7.1.76 | - | -

Genes: bin93.fa_assembly.RAST.CDS.683_mRNA, bin93.fa_assembly.RAST.CDS.683, bin93.fa_assembly.RAST.CDS.1504_mRNA, bin93.fa_assembly.RAST.CDS.1893, bin93.fa_assembly.RAST.CDS.1504, bin93.fa_assembly.RAST.CDS.1893_mRNA, bin93.fa_assembly.RAST.CDS.881, bin93.fa_assembly.RAST.CDS.1626, bin93.fa_assembly.RAST.CDS.1232, bin93.fa_assembly.RAST.CDS.824, bin93.fa_assembly.RAST.CDS.1809, bin93.fa_assembly.RAST.CDS.684_mRNA, bin93.fa_assembly.RAST.CDS.684, bin93.fa_assembly.RAST.CDS.818, bin93.fa_assembly.RAST.CDS.818_mRNA, bin93.fa_assembly.RAST.CDS.1465, bin93.fa_assembly.RAST.CDS.1166, bin93.fa_assembly.RAST.CDS.629, bin93.fa_assembly.RAST.CDS.1166_mRNA, bin93.fa_assembly.RAST.CDS.629_mRNA, bin93.fa_assembly.RAST.CDS.2190_mRNA, bin93.fa_assembly.RAST.CDS.2190, bin93.fa_assembly.RAST.CDS.1152, bin93.fa_assembly.RAST.CDS.1152_mRNA, bin93.fa_assembly.RAST.CDS.1255, bin93.fa_assembly.RAST.CDS.252, bin93.fa_assembly.RAST.CDS.252_mRNA, bin93.fa_assembly.RAST.CDS.637_mRNA, bin93.fa_assembly.RAST.CDS.637, bin93.fa_assembly.RAST.CDS.62, bin93.fa_assembly.RAST.CDS.62_mRNA, bin93.fa_assembly.RAST.CDS.1151_mRNA, bin93.fa_assembly.RAST.CDS.1151, bin93.fa_assembly.RAST.CDS.428, bin93.fa_assembly.RAST.CDS.1062, bin93.fa_assembly.RAST.CDS.1062_mRNA, bin93.fa_assembly.RAST.CDS.1296, bin93.fa_assembly.RAST.CDS.1296_mRNA, bin93.fa_assembly.RAST.CDS.889, bin93.fa_assembly.RAST.CDS.1864, bin93.fa_assembly.RAST.CDS.1051, bin93.fa_assembly.RAST.CDS.851, bin93.fa_assembly.RAST.CDS.851_mRNA